Polyketide sugar unit biosynthesis in Taylorella asinigenitalis (strain MCE3)
Subsystem of Path2Models BMID000000141127, a genome-scale metabolic model of Taylorella asinigenitalis (strain MCE3). It holds 4 reactions and 5 genes.
The model assigns no subsystems; reactions are grouped by the KEGG pathway of their KEGG reaction, so a group may be only a fragment of its pathway. Arrows are two-way because the pipeline did not curate directions.

reaction | equation | compartment | EC | gene rule | PMID
MNXR19172_i: dTDP-6-deoxy-L-talose:NADP+ 4-oxidoreductase | H(+) + dTDP-4-dehydro-6-deoxy-L-mannose(2-) + NADPH <-> NADP(+) + dTDP-6-deoxy-beta-L-mannose | intracellular | 1.1.1.133, 1.1.1.134 | TASI_0600 or MetaCyc_GH5G_599_MONOMER | -
MNXR20325_i: dTDP-4-dehydro-6-deoxy-D-glucose 3,5-epimerase | dTDP-4-dehydro-6-deoxy-L-mannose(2-) <-> dTDP-4-dehydro-6-deoxy-alpha-D-glucose | intracellular | 5.1.3.13 | MetaCyc_GH5G_64_MONOMER | -
MNXR5009_i: dTDPglucose 4,6-hydro-lyase | H2O + dTDP-4-dehydro-6-deoxy-alpha-D-glucose <-> dTDP-alpha-D-glucose | intracellular | 4.2.1.46 | TASI_0064 or MetaCyc_GH5G_64_MONOMER | -
MNXR31449_i: dTTP:alpha-D-glucose-1-phosphate thymidylyltransferase | H(+) + diphosphate(3-) + dTDP-alpha-D-glucose <-> H(+) + dTTP(3-) + alpha-D-glucose 1-phosphate(2-) | intracellular | 2.7.7.24, 2.7.7.33 | MetaCyc_GH5G_1297_MONOMER | -